# Methylglyoxal Degradation II (SMP0530545)

Organism: Citrobacter koseri ATCC BAA-895
Category: Metabolite Pathway / Metabolic
Propagated by homology from SMP0002096

## Description
The most common pathway for methylglyoxal detoxification is the glyoxalase system, which is composed of two enzymes that together convert methylglyoxal to (R)-lactate in the presence of glutathione. However, in E. coli, a single enzyme, glyoxalase III, catalyzes this conversion in a single step without involvement of glutathione. Activity of glyoxalase III increases at the transition to stationary phase and expression is dependent on RpoS, suggesting that this pathway may be important during stationary phase. (EcoCyc)